AGORA2 Enterococcus faecium 841V03: Cholesterol metabolism
Organism: Enterococcus faecium 841V03
4 reactions and 4 genes.

reaction | equation | compartment | EC | gene rule | PMID
DMATT: Dimethylallyltranstransferase | Dimethylallyl diphosphate + Isopentenyl diphosphate → Geranyl diphosphate + Diphosphate | cytosol | 2.5.1.1 | unknown genes and SEU_RS13415 and unknown gene | -
GRTT: Geranyltranstransferase | Geranyl diphosphate + Isopentenyl diphosphate → Farnesyl diphosphate + Diphosphate | cytosol | 2.5.1.10 | SEU_RS13415 and unknown genes | -
FRTT: Farnesyltranstransferase | Farnesyl diphosphate + Isopentenyl diphosphate → 2-trans,6-trans,10-trans-geranylgeranyl diphosphate(3-) + Diphosphate | cytosol | 2.5.1.29 | SEU_RS14580 or SEU_RS14585 | -
FT: Farnesyltranstransferase (Trans, Trans, Cis-Geranylgeranyl Diphosphate-Generating) | Farnesyl diphosphate + Isopentenyl diphosphate → Diphosphate + trans,trans,cis-Geranylgeranyl diphosphate | cytosol | 2.5.1.- | SEU_RS08700 | -